One subsystem of Path2Models BMID000000142010, a genome-scale metabolic model of Rhizobium etli (strain CIAT 652): 12 reactions and 15 genes.
The model assigns no subsystems; reactions are grouped by the KEGG pathway of their KEGG reaction, so a group may be only a fragment of its pathway. Arrows are two-way because the pipeline did not curate directions.

reaction | equation | compartment | EC | gene rule | PMID
Hydrogen selenide:NADP+ oxidoreductase | 2 H(+) + 3 H2O + 3 NADP(+) + hydrogen selenide ⇌ 5 H(+) + selenous acid + 3 NADPH | intracellular | 1.8.1.2, 1.8.1.9 | RHECIAT_CH0003142 or RHECIAT_PC0000149 | -
R09367 | H(+) + selenous acid + 4 glutathione ⇌ glutathione disulfide(2-) + 3 H2O + selenodiglutathione(2-) | intracellular | - | - | -
L-selenocysteine selenide-lyase (L-alanine-forming) | H(+) + L-alanine zwitterion + an oxidized electron acceptor + hydrogen selenide ⇌ AH2 + L-selenocysteine zwitterion | intracellular | 4.4.1.16 | RHECIAT_CH0002358 or MetaCyc_GH4T_2357_MONOMER | -
ATP:selenate adenylyltransferase | 2 H(+) + selenic acid + ATP ⇌ 2 H(+) + diphosphate(3-) + adenosine 5'-phosphoselenate | intracellular | 2.7.7.4 | RHECIAT_CH0001211 or RHECIAT_CH0001212 or MetaCyc_GH4T_1210_MONOMER or MetaCyc_GH4T_1211_MONOMER | -
Selenomethionine:tRNAMet ligase (AMP-forming) | diphosphate(3-) + AMP + Sem-tRNA(Met) ⇌ L-selenomethionine + ATP + tRNA(Met) | intracellular | 6.1.1.10 | RHECIAT_CH0002242 | -
Selenomethionine methanethiol-lyase (deaminating) | NH4(+) + 2-oxobutanoate + methylselenol ⇌ L-selenomethionine + H2O | intracellular | 4.4.1.1, 4.4.1.11 | RHECIAT_PC0000024 | -
5-methyltetrahydropteroyltri-L-glutamate:L-selenohomocysteine Se-methyltransferase | 5 H(+) + L-selenomethionine + tetrahydropteroyltri-L-glutamate(4-) ⇌ 5 H(+) + selenohomocysteine + 5-methyltetrahydropteroyltri-L-glutamate(4-) | intracellular | 2.1.1.13, 2.1.1.14 | RHECIAT_CH0003056 | -
Selenocystathionine L-homocysteine-lyase (deaminating) | 2 H(+) + NH4(+) + pyruvate + selenohomocysteine ⇌ 2 H(+) + L-selenocystathionine + H2O | intracellular | 4.4.1.8 | RHECIAT_CH0001992 or MetaCyc_GH4T_1991_MONOMER | -
Se-methyl-L-selenocysteine methaneselenol-lyase (deaminating; pyruvate-forming) | H2O + Se-methyl-L-selenocysteine zwitterion ⇌ NH4(+) + pyruvate + methylselenol | intracellular | 4.4.1.16 | RHECIAT_CH0002358 | -
methaneselenol:NADP+ oxidoreductase | 2 H2O + 2 NADP(+) + methylselenol ⇌ 2 H(+) + Methylselenic acid + 2 NADPH | intracellular | 1.8.1.9 | RHECIAT_CH0003142 or RHECIAT_PC0000149 | -
selenophosphate:L-seryl-tRNASec selenium transferase | H(+) + phosphate + L-selenocysteinyl-tRNA(Sec) ⇌ selenophosphate + L-seryl-tRNA(Sec) | intracellular | 2.9.1.1 | RHECIAT_PA0000274 or MetaCyc_GH4T_6062_MONOMER | -
ATP:selenide, water phosphotransferase | H2O + ATP + hydrogen selenide ⇌ H(+) + selenophosphate + AMP + phosphate | intracellular | 2.7.9.3 | - | -

Subsystem: Selenocompound metabolism